Nicotinate and nicotinamide metabolism in Alkalithermobacter paradoxus
Subsystem of 29349.0 (lanl/friendlyNets), a genome-scale metabolic model of Alkalithermobacter paradoxus. It holds 14 reactions and 10 genes.
The model file names no subsystems; reactions are grouped by the subsystem or pathway that their identifiers have in BiGG, VMH, KEGG or MetaCyc, so a group may be only a fragment of its pathway.

1. Nicotinamide ribonucleotide phosphohydrolase, EC 3.1.3.5
   Nicotinamide ribonucleotide + H2O → N-Ribosylnicotinamide + Phosphate  (cytosol)
   Genes: WP_079410877.1

2. N-Ribosylnicotinamide:orthophosphate ribosyltransferase, EC 2.4.2.1
   Phosphate + N-Ribosylnicotinamide ⇌ Nicotinamide + H+ + Ribose 1-phosphate  (cytosol)
   Genes: WP_079410409.1 or WP_169835117.1 or WP_079410409.1 or WP_169835117.1

3. Nicotinate D-ribonucleoside:orthophosphate ribosyltransferase, EC 2.4.2.1
   Phosphate + Nicotinate D-ribonucleoside ⇌ H+ + Niacin + Ribose 1-phosphate  (cytosol)
   Genes: WP_079410409.1 or WP_169835117.1

4. nicotinic acid mononucleotide pyrophosphorylase, EC 2.4.2.11, 6.3.4.21
   Niacin + H2O + ATP + PRPP → ADP + Phosphate + PPi + H+ + Nicotinate ribonucleotide  (cytosol)
   Genes: WP_079413106.1

5. Nicotinate D-ribonucleotide phosphohydrolase, EC 3.1.3.5
   Nicotinate ribonucleotide + H2O → Nicotinate D-ribonucleoside + Phosphate  (cytosol)
   Genes: WP_079413180.1 or WP_079410877.1

6. Nicotinamide-D-ribonucleotide amidohydrolase, EC 3.5.1.42
   H2O + Nicotinamide ribonucleotide ⇌ NH3 + Nicotinate ribonucleotide  (cytosol)
   Genes: WP_079410163.1

7. ATP:nicotinamide-nucleotide adenylyltransferase, EC 2.7.7.1, 2.7.7.18
   ATP + Nicotinate ribonucleotide ⇌ Deamido-NAD + PPi  (cytosol)
   Genes: WP_143715443.1

8. deamido-NAD+:ammonia ligase (AMP-forming), EC 6.3.1.5, 6.3.5.1
   ATP + NH3 + Deamido-NAD → NAD + PPi + AMP + 2 H+  (cytosol)
   Genes: WP_079410042.1

9. Nicotinate D-ribonucleotide:diphosphate phosphoribosyltransferase, EC 2.4.2.11
   PPi + Nicotinate ribonucleotide ⇌ PRPP + Niacin  (cytosol)
   Genes: WP_079413106.1

10. Nicotinate-nucleotide:pyrophosphate phosphoribosyltransferase (carboxylating), EC 2.4.2.19
   H+ + PRPP + Quinolinate → CO2 + PPi + Nicotinate ribonucleotide  (cytosol)

11. ATP:nicotinamide-nucleotide adenylyltransferase, EC 2.7.7.1, 2.7.7.18
   ATP + Nicotinamide ribonucleotide → NAD + PPi  (cytosol)
   Genes: WP_143715443.1

12. ATP:NAD+ 2'-phosphotransferase, EC 2.7.1.23
   ATP + NAD → NADP + ADP + H+  (cytosol)
   Genes: WP_079411595.1

13. L-aspartate:NADP+ oxidoreductase (deaminating), EC 1.4.1.21
   NADP + L-Aspartate → NADPH + 2 H+ + Iminoaspartate  (cytosol)

14. glycerone phosphate:iminosuccinate alkyltransferase (cyclizing), EC 2.5.1.72
   Glycerone-phosphate + Iminoaspartate → Quinolinate + 2 H2O + Phosphate  (cytosol)
   Genes: WP_079413638.1

Genes: WP_079413638.1, WP_079413180.1, WP_079410877.1, WP_079410163.1, WP_143715443.1, WP_079410409.1, WP_169835117.1, WP_079413106.1, WP_079411595.1, WP_079410042.1